Cofactor and Prosthetic Group Biosynthesis in Spiroplasma sabaudiense Ar-1343
Subsystem of KBase model GCF_000565215.1, a genome-scale metabolic model of Spiroplasma sabaudiense Ar-1343. It holds 6 reactions and 1 gene.
The model file names no subsystems; reactions are grouped by the subsystem or pathway that their identifiers have in BiGG, VMH, KEGG or MetaCyc, so a group may be only a fragment of its pathway.

reaction | equation | compartment | EC | gene rule | PMID
rxn05293_c0: 2C-methyl-D-erythritol 2,4 cyclodiphosphate dehydratase | NADH + H+ + 2-C-methyl-D-erythritol2-4-cyclodiphosphate → H2O + NAD + 1-Hydroxy-2-methyl-2-butenyl 4-diphosphate | cytosol | - | SSABA_RS01220 | -
rxn09310_c0: thiazole phosphate synthesis | ATP + L-Tyrosine + L-Cysteine + 1-deoxy-D-xylulose5-phosphate → H2O + CO2 + PPi + AMP + L-Alanine + 2 H+ + 4-Methyl-5--2-phosphoethyl-thiazole + 4-Hydroxy-benzylalcohol | cytosol | - | - | -
rxn08131_c0: 4-amino-2-methyl-5-phosphomethylpyrimidine synthetase | H2O + NAD + AIR → NADH + 2 Formate + 4 H+ + 4-Amino-5-phosphomethyl-2-methylpyrimidine | cytosol | - | - | -
rxn07971_c0: 2-Methyl-4-amino-5-hydroxymethylpyrimidine diphosphatase | Phosphate + 2 H+ + 4-Amino-5-phosphomethyl-2-methylpyrimidine → H2O + 4-Amino-2-methyl-5-diphosphomethylpyrimidine | cytosol | - | - | -
rxn10094_c0: S-adenosylmethione:2-demethylmenaquinone methyltransferase | S-Adenosyl-L-methionine + 2-Demethylmenaquinone 8 → S-Adenosyl-homocysteine + H+ + Menaquinone 8 | cytosol | - | - | -
rxn09180_c0: protoporphyrinogen oxidase (anaerobic) | 3 Fumarate + ProtoporphyrinogenIX → 3 Succinate + Protoporphyrin | cytosol | 1.3.3.4 | - | -